722438.5 (emmamglass/PATHGENN): Porphyrin and chlorophyll metabolism
Organism: Mycoplasmoides pneumoniae FH
3 reactions and 2 genes.
The model file names no subsystems; reactions are grouped by the subsystem or pathway that their identifiers have in BiGG, VMH, KEGG or MetaCyc, so a group may be only a fragment of its pathway.
The model names genes by KEGG entries, such as pth:PTH_0951. These are probably homologs, not this organism's own genes.

1. S-Adenosyl-L-Methionine:Cobalt-Precorrin-5B (C1)-Methyltransferase (rxn07587_c), EC 2.1.1.195
   Cobalt-precorrin 5B + S-Adenosyl-L-methionine ⇌ S-Adenosyl-homocysteine + Cobalt-precorrin 6 + H+  (cytosol)
   Genes: pth:PTH_0951

2. Anaerobic Cobalt Chelatase (rxn37661_c), EC 4.99.1.3
   Co2+ + Sirohydrochlorin ⇌ Cobalt-precorrin 2 + 2 H+  (cytosol)
   Genes: kal:KALB_1452

3. Protoporphyrinogen Oxidase (rxn20627_c), EC 1.3.3.4
   ProtoporphyrinogenIX + 3 O2 ⇌ 3 H2O2 + Protoporphyrin  (cytosol)